Murein Recycling in an organism or community that the file does not name
Subsystem of GCF_015550705.1 (pascalaldo/bigg_models_data), a genome-scale metabolic model of an organism or community that the file does not name. It holds 15 reactions and 11 genes.
The model file names no subsystems; reactions are grouped by the subsystem or pathway that their identifiers have in BiGG, VMH, KEGG or MetaCyc, so a group may be only a fragment of its pathway.

- N-Acetyl-D-glucosamine + ATP → N-Acetyl-D-glucosamine 6-phosphate + ADP + H+ in the cytosol. N-acetylglucosamine kinase (EC 2.7.1.59), encoded by CLOINNGCF_015550705_02015.
- D-Alanyl-D-alanine + H2O → 2 D-Alanine in the cytosol. D-alanine-D-alanine dipeptidase (EC 3.4.13.22), encoded by CLOINNGCF_015550705_08715.
- L-alanine-L-glutamate + H2O → L-Alanine + L-Glutamate in the cytosol. L-alanyl-gamma-L-glutamate peptidase (EC 3.4.13.18), encoded by CLOINNGCF_015550705_08700.
- H2O + Two disacharide linked murein units, pentapeptide crosslinked tetrapeptide (A2pm->D-ala) (middle of chain) → Two linked disacharide pentapeptide and tetrapeptide murein units (uncrosslinked, middle of chain) in the periplasm. Murein D,D-endopeptidase (murein5px4p) (periplasm), encoded by CLOINNGCF_015550705_09055 or CLOINNGCF_015550705_16075.
- H2O + Three disacharide linked murein units (tetrapeptide crosslinked tetrapeptide (A2pm->D-ala) & tetrapeptide corsslinked tetrapeptide (A2pm->D-ala)) (middle of chain) → Three disacharide linked murein units (tetrapeptide crosslinked tetrapeptide (A2pm->D-ala), one uncrosslinked tetrapaptide) (middle of chain) in the periplasm. Murein D,D-endopeptidase (murein4px4px4p) (periplasm), encoded by CLOINNGCF_015550705_09055 or CLOINNGCF_015550705_16075.
- Three disacharide linked murein units (tetrapeptide crosslinked tetrapeptide (A2pm->D-ala), one uncrosslinked tetrapaptide) (middle of chain) → N-Acetyl-D-glucosamine(anhydrous)N-Acetylmuramyl-tetrapeptide + Two disacharide linked murein units, tetrapeptide corsslinked tetrapeptide (A2pm->D-ala) (middle of chain) in the periplasm. Murein lytic transglycosylase (murein4px4p4p) (periplasm), no gene assigned.
- N-Acetyl-D-glucosamine(anhydrous)N-Acetylmuramyl-tetrapeptide + H2O → L-alanine-D-glutamate-meso-2,6-diaminoheptanedioate-D-alanine + N-Acetyl-D-glucosamine(anhydrous)N-Acetylmuramic acid in the periplasm. N-Acetyl-D-glucosamine(anhydrous)N-Acetylmuramyl-tetrapeptide amidase (periplasm), encoded by CLOINNGCF_015550705_19865.
- L-alanine-D-glutamate-meso-2,6-diaminoheptanedioate-D-alanine [periplasm] + ATP [cytosol] + H2O [cytosol] → L-alanine-D-glutamate-meso-2,6-diaminoheptanedioate-D-alanine [cytosol] + ADP [cytosol] + H+ [cytosol] + Phosphate [cytosol]. Tetrapeptide (LalaDgluMdapDala) transport via ABC system (periplasm), encoded by CLOINNGCF_015550705_12705 or (CLOINNGCF_015550705_10045 and CLOINNGCF_015550705_10055 and CLOINNGCF_015550705_10060) or (CLOINNGCF_015550705_02120 and CLOINNGCF_015550705_10045 and CLOINNGCF_015550705_10055 and CLOINNGCF_015550705_10060).
- L-alanine-D-glutamate-meso-2,6-diaminoheptanedioate-D-alanine + H2O → L-alanine-D-glutamate-meso-2,6-diaminoheptanedioate + D-Alanine in the cytosol. Tetrapeptide L,D-carboxypeptidase, no gene assigned.
- L-alanine-D-glutamate-meso-2,6-diaminoheptanedioate + ATP + UDP-N-acetylmuramate → ADP + H+ + Phosphate + UDP-N-acetylmuramoyl-L-alanyl-D-gamma-glutamyl-meso-2,6-diaminopimelate in the cytosol. UDP-N-acetylmuramate:L-alanyl-gamma-D-glutamyl-meso-diaminopimelate ligase, no gene assigned.
- H2O + Two disacharide linked murein units, tetrapeptide corsslinked tetrapeptide (A2pm->D-ala) (middle of chain) → Two linked disacharide tetrapeptide murein units (uncrosslinked, middle of chain) in the periplasm. Murein D,D-endopeptidase (murein4px4p) (periplasm), encoded by CLOINNGCF_015550705_09055 or CLOINNGCF_015550705_16075.
- H2O + Two disacharide linked murein units, pentapeptide corsslinked tripeptide (A2pm->A2pm) (middle of chain) → Two linked disacharide pentapeptide and tripeptide murein units (uncrosslinked, middle of chain) in the periplasm. Murein L,D-endopeptidase (murein5px3p) (periplasm), no gene assigned.
- Two linked disacharide tetrapeptide and tripeptide murein units (uncrosslinked, middle of chain) → N-Acetyl-D-glucosamine(anhydrous)N-Acetylmuramyl-tripeptide + N-Acetyl-D-glucosamine(anhydrous)N-Acetylmuramyl-tetrapeptide in the periplasm. Murein lytic transglycosylase (murein4p3p) (periplasm), no gene assigned.
- N-Acetyl-D-glucosamine(anhydrous)N-Acetylmuramyl-tripeptide + H2O → L-alanine-D-glutamate-meso-2,6-diaminoheptanedioate + N-Acetyl-D-glucosamine(anhydrous)N-Acetylmuramic acid in the periplasm. N-Acetyl-D-glucosamine(anhydrous)N-Acetylmuramyl-tripeptide amidase (periplasm), encoded by CLOINNGCF_015550705_19865.
- L-alanine-D-glutamate-meso-2,6-diaminoheptanedioate [periplasm] + ATP [cytosol] + H2O [cytosol] → L-alanine-D-glutamate-meso-2,6-diaminoheptanedioate [cytosol] + ADP [cytosol] + H+ [cytosol] + Phosphate [cytosol]. Tripeptide (LalaDgluMdap) transport via ABC system (periplasm), encoded by CLOINNGCF_015550705_12705 or (CLOINNGCF_015550705_10045 and CLOINNGCF_015550705_10055 and CLOINNGCF_015550705_10060) or (CLOINNGCF_015550705_02120 and CLOINNGCF_015550705_10045 and CLOINNGCF_015550705_10055 and CLOINNGCF_015550705_10060).

Genes: CLOINNGCF_015550705_12705, CLOINNGCF_015550705_10045, CLOINNGCF_015550705_10055, CLOINNGCF_015550705_10060, CLOINNGCF_015550705_02120, CLOINNGCF_015550705_02015, CLOINNGCF_015550705_19865, CLOINNGCF_015550705_08715, CLOINNGCF_015550705_08700, CLOINNGCF_015550705_09055, CLOINNGCF_015550705_16075